Alanine, aspartate and glutamate metabolism in Rhodomicrobium vannielii ATCC 17100
Subsystem of KBase model GCF_000166055.1, a genome-scale metabolic model of Rhodomicrobium vannielii ATCC 17100. It holds 14 reactions and 19 genes.
The model file names no subsystems; reactions are grouped by the subsystem or pathway that their identifiers have in BiGG, VMH, KEGG or MetaCyc, so a group may be only a fragment of its pathway.

- H2O + NADP + 4-Oxobutanoate => NADPH + Succinate + 2 H+ in the cytosol. Succinate-semialdehyde:NADP+ oxidoreductase (EC 1.2.1.16, 1.2.1.79), encoded by RVAN_RS12210 and RVAN_RS11750. KEGG R00714.
- H2O + O2 + L-Aspartate => NH3 + H2O2 + Oxaloacetate in the cytosol. L-Aspartic acid:oxygen oxidoreductase (deaminating) (EC 1.4.3.16, 1.4.3.2), encoded by RVAN_RS01320. KEGG R00357.
- 2-Oxoglutarate + L-Aspartate <=> L-Glutamate + Oxaloacetate in the cytosol. L-Aspartate:2-oxoglutarate aminotransferase (EC 2.6.1.1), encoded by RVAN_RS16875 and RVAN_RS06420 and RVAN_RS16195. KEGG R00355.
- L-Glutamine + D-fructose-6-phosphate <=> L-Glutamate + D-Glucosamine phosphate in the cytosol. L-glutamine:D-fructose-6-phosphate isomerase (deaminating) (EC 2.6.1.16), encoded by RVAN_RS03950. KEGG R00768.
- 2 H2O + NAD + 1-Pyrroline-5-carboxylate <=> NADH + L-Glutamate + H+ in the cytosol. (S)-1-pyrroline-5-carboxylate:NAD+ oxidoreductase (EC 1.5.1.12), encoded by RVAN_RS05985. KEGG R00707.
- H2O + NAD + L-Glutamate <=> NADH + NH3 + 2-Oxoglutarate + H+ in the cytosol. L-Glutamate:NAD+ oxidoreductase (deaminating) (EC 1.4.1.2, 1.4.1.3, 1.4.1.4), encoded by RVAN_RS01740. KEGG R00243.
- NADP + 2 L-Glutamate <=> NADPH + 2-Oxoglutarate + L-Glutamine + H+ in the cytosol. L-Glutamate:NADP+ oxidoreductase (transaminating) (EC 1.4.1.13), encoded by RVAN_RS08275 and RVAN_RS08280. KEGG R00114.
- H2O + ATP + L-Aspartate + L-Glutamine => PPi + AMP + L-Glutamate + 2 H+ + L-Asparagine in the cytosol. L-aspartate:L-glutamine amido-ligase (AMP-forming) (EC 6.3.5.4), encoded by RVAN_RS02005 and RVAN_RS02055 and RVAN_RS15610. KEGG R00578.
- ATP + NH3 + L-Glutamate => ADP + Phosphate + L-Glutamine + H+ in the cytosol. L-Glutamate:ammonia ligase (ADP-forming) (EC 6.3.1.2), encoded by RVAN_RS02710. KEGG R00253.
- H2O + L-Glutamine => NH3 + L-Glutamate in the cytosol. L-Glutamine amidohydrolase (EC 3.5.1.2, 3.5.1.38, 6.3.5.4), encoded by RVAN_RS13850. KEGG R00256.
- L-Glutamate + H+ => CO2 + GABA in the cytosol. L-glutamate 1-carboxy-lyase (4-aminobutanoate-forming) (EC 4.1.1.15), encoded by RVAN_RS17125. KEGG R00261.
- H2O + NAD + 4-Oxobutanoate => NADH + Succinate + 2 H+ in the cytosol. Succinate-semialdehyde:NAD+ oxidoreductase (EC 1.2.1.16, 1.2.1.24), encoded by RVAN_RS12210. KEGG R00713.
- ATP + L-Aspartate + Citrulline <=> PPi + AMP + 2 H+ + L-Argininosuccinate in the cytosol. L-Citrulline:L-aspartate ligase (AMP-forming) (EC 6.3.4.5), encoded by RVAN_RS16070. KEGG R01954.
- L-Argininosuccinate <=> L-Arginine + Fumarate in the cytosol. 2-(Nomega-L-arginino)succinate arginine-lyase (fumarate-forming) (EC 4.3.2.1), encoded by RVAN_RS12145. KEGG R01086.